One subsystem of Path2Models BMID000000141720, a genome-scale metabolic model of Pseudoalteromonas atlantica (strain T6c / ATCC BAA-1087): 8 reactions and 15 genes.
The model assigns no subsystems; reactions are grouped by the KEGG pathway of their KEGG reaction, so a group may be only a fragment of its pathway. Arrows are two-way because the pipeline did not curate directions.

- H(+) + beta-D-glucose 6-phosphate(2-) + ADP ⇌ ATP + D-glucopyranose in the intracellular. ATP:D-glucose 6-phosphotransferase (EC 2.7.1.1, 2.7.1.2), encoded by Patl_0973.
- H(+) + dTDP-4-dehydro-6-deoxy-L-mannose(2-) + NADPH ⇌ NADP(+) + dTDP-6-deoxy-beta-L-mannose in the intracellular. dTDP-6-deoxy-L-talose:NADP+ 4-oxidoreductase (EC 1.1.1.133, 1.1.1.134), encoded by Patl_2129 or MetaCyc_GHGT_4140_MONOMER or MetaCyc_GHGT_2164_MONOMER.
- dTDP-4-dehydro-6-deoxy-L-mannose(2-) ⇌ dTDP-4-dehydro-6-deoxy-alpha-D-glucose in the intracellular. dTDP-4-dehydro-6-deoxy-D-glucose 3,5-epimerase (EC 5.1.3.13), encoded by Patl_2130 or Patl_3061 or MetaCyc_GHGT_2165_MONOMER or MetaCyc_GHGT_3125_MONOMER.
- H2O + dTDP-4-dehydro-6-deoxy-alpha-D-glucose ⇌ dTDP-alpha-D-glucose in the intracellular. dTDPglucose 4,6-hydro-lyase (EC 4.2.1.46), encoded by Patl_2132 or MetaCyc_GHGT_2167_MONOMER.
- H(+) + diphosphate(3-) + dTDP-alpha-D-glucose ⇌ H(+) + dTTP(3-) + alpha-D-glucose 1-phosphate(2-) in the intracellular. dTTP:alpha-D-glucose-1-phosphate thymidylyltransferase (EC 2.7.7.24, 2.7.7.33), encoded by Patl_2131 or MetaCyc_GHGT_2166_MONOMER.
- beta-D-glucose 6-phosphate(2-) ⇌ alpha-D-glucose 1-phosphate(2-) in the intracellular. alpha-D-Glucose 1-phosphate 1,6-phosphomutase (EC 5.4.2.2, 5.4.2.5), encoded by Patl_2198.
- beta-D-glucose 6-phosphate(2-) ⇌ 1D-myo-inositol 3-phosphate(2-) in the intracellular. 1D-myo-inositol-3-phosphate lyase (isomerizing) (EC 5.5.1.4), no gene assigned.
- H2O + 1D-myo-inositol 3-phosphate(2-) ⇌ myo-inositol + phosphate in the intracellular. 1D-myo-Inositol 3-phosphate phosphohydrolase (EC 3.1.3.25), encoded by Patl_1232 or MetaCyc_GHGT_1254_MONOMER.

Subsystem: Streptomycin biosynthesis